Arachidonic acid metabolism in Carnobacterium maltaromaticum LMA28
Subsystem of Path2Models BMID000000142391, a genome-scale metabolic model of Carnobacterium maltaromaticum LMA28. It holds 2 reactions and 1 gene.
The model assigns no subsystems; reactions are grouped by the KEGG pathway of their KEGG reaction, so a group may be only a fragment of its pathway. Arrows are two-way because the pipeline did not curate directions.

1. Glutathione: 15-HPETE oxidoreductase, EC 1.11.1.9
   15(S)-HPETE(1-) + 2 glutathione <=> glutathione disulfide(2-) + H2O + 15(S)-HETE(1-)  (intracellular)
   Genes: BN424_3697

2. Glutathione: 5-HPETE oxidoreductase, EC 1.11.1.9
   2 glutathione + 5(S)-HPTE <=> glutathione disulfide(2-) + H2O + 5-hydroxy-6E,8Z,11Z,14Z-icosatetraenoate  (intracellular)
   Genes: BN424_3697